thymine degradation in an organism or community that the file does not name
Subsystem of GCA_001729785.1 (dienerlab/2026_strain_course), a genome-scale metabolic model of an organism or community that the file does not name. It holds 8 reactions and 3 genes.

1. N-Carbamoyl-beta-alanine amidohydrolase, EC 3.5.1.6
   H2O + 2 H+ + 3-Ureidopropanoate → CO2 + NH3 + beta-Alanine  (cytosol)
   Genes: CP017183_1_851

2. 5,6-Dihydrouracil:NADP+ oxidoreductase, EC 1.3.1.2
   NADP + Hydrouracil ⇌ H+ + NADPH + Uracil  (cytosol)
   Genes: CP017183_1_3069 or CP017183_1_3838

3. 5,6-Dihydrothymine:NADP+ oxidoreductase, EC 1.3.1.2
   NADP + Dihydrothymine ⇌ H+ + NADPH + Thymine  (cytosol)
   Genes: CP017183_1_3069 or CP017183_1_3838

4. 3-Ureidoisobutyrate amidohydrolase, EC 3.5.1.6
   H2O + 2 H+ + 3-Ureidoisobutyrate → CO2 + NH3 + 3-Aminoisobutanoate  (cytosol)
   Genes: CP017183_1_851

5. 5,6-dihydro-5-fluorouracil:NADP+ 5-oxidoreductase, EC 1.3.1.2
   H+ + NADPH + 5-FU ⇌ NADP + 5-Fluorodihydrouracil  (cytosol)
   Genes: CP017183_1_3069 or CP017183_1_3838

6. alpha-fluoro-beta-ureidopropionic acid amidohydrolase, EC 3.5.1.6
   H2O + 2 H+ + 2-Fluoro-3-ureidopropionic acid → CO2 + NH3 + alpha-Fluoro-beta-alanine  (cytosol)
   Genes: CP017183_1_851

7. 3-Ureidoisobutyrate amidohydrolase, EC 3.5.1.6
   H2O + 2 H+ + 3-Ureidoisobutyrate → CO2 + NH3 + D-3-Amino-isobutanoate  (cytosol)
   Genes: CP017183_1_851

8. 3-Ureidoisobutyrate amidohydrolase, EC 3.5.1.6
   H2O + 2 H+ + 3-Ureidoisobutyrate → CO2 + NH3 + L-3-Amino-isobutyrate  (cytosol)
   Genes: CP017183_1_851